A KEGG organism pathway
Organism: Helicobacter pylori oki112 (Prokaryotes > Bacteria > Campylobacterota > Helicobacter)
Genes are placed on KEGG's reference pathway by orthology. The organism may not use every step.

## Reactions
  L-Glutamate <=> Ammonia + 2-Oxoglutarate. L-Glutamate + NADP+ + H2O <=> 2-Oxoglutarate + Ammonia + NADPH + H+ (R00248, EC 1.4.1.4). Catalysed by glutamate dehydrogenase (NADP+): HPOKI112_05670.
  L-Glutamate => L-Glutamine. ATP + L-Glutamate + Ammonia <=> ADP + Orthophosphate + L-Glutamine (R00253, EC 6.3.1.2). Catalysed by glutamine synthetase: glnA (HPOKI112_04510).
  L-Glutamine => Ammonia + L-Glutamate. L-Glutamine + H2O <=> L-Glutamate + Ammonia (R00256, EC 6.3.5.5). Catalysed by carbamoyl-phosphate synthase large subunit: HPOKI112_04840; carbamoyl-phosphate synthase small subunit: HPOKI112_06570.
  L-Glutamine => Carbamoyl phosphate. 2 ATP + L-Glutamine + HCO3- + H2O <=> 2 ADP + Orthophosphate + L-Glutamate + Carbamoyl phosphate (R00575, EC 6.3.5.5). Catalysed by carbamoyl-phosphate synthase large subunit: HPOKI112_04840; carbamoyl-phosphate synthase small subunit: HPOKI112_06570.
  2-Oxoglutaramate => 2-Oxoglutarate. 2-Oxoglutaramate + H2O <=> 2-Oxoglutarate + Ammonia (R00269, EC 3.5.1.3). Catalysed by omega-amidase: HPOKI112_01835.
  L-Glutamine => D-Glucosamine 6-phosphate. L-Glutamine + D-Fructose 6-phosphate <=> L-Glutamate + D-Glucosamine 6-phosphate (R00768, EC 2.6.1.16). Catalysed by glutamine---fructose-6-phosphate transaminase (isomerizing): HPOKI112_07775.
  (S)-1-Pyrroline-5-carboxylate <=> L-Glutamate. (S)-1-Pyrroline-5-carboxylate + NAD+ + 2 H2O <=> L-Glutamate + NADH + H+ (R00707, EC 1.2.1.88). Catalysed by RHH-type transcriptional regulator, proline utilization regulon repressor / proline dehydrogenase / delta 1-pyrroline-5-carboxylate dehydrogenase: HPOKI112_00535.
  (S)-1-Pyrroline-5-carboxylate <=> L-Glutamate. (S)-1-Pyrroline-5-carboxylate + NADP+ + 2 H2O <=> L-Glutamate + NADPH + H+ (R00708, EC 1.2.1.88). Catalysed by RHH-type transcriptional regulator, proline utilization regulon repressor / proline dehydrogenase / delta 1-pyrroline-5-carboxylate dehydrogenase: HPOKI112_00535.
  Pyruvate => L-Alanine. L-Alanine + NAD+ + H2O <=> Pyruvate + Ammonia + NADH + H+ (R00396, EC 1.4.1.1). Catalysed by alanine dehydrogenase: HPOKI112_07825.
  2-Oxosuccinamate => Oxaloacetate. 2-Oxosuccinamate + H2O <=> Oxaloacetate + Ammonia (R00348, EC 3.5.1.3). Catalysed by omega-amidase: HPOKI112_01835.
  L-Aspartate <=> Oxaloacetate. L-Aspartate + 2-Oxoglutarate <=> Oxaloacetate + L-Glutamate (R00355, EC 2.6.1.1). Catalysed by aspartate aminotransferase: HPOKI112_03690.
  L-Asparagine => L-Aspartate. L-Asparagine + H2O <=> L-Aspartate + Ammonia (R00485, EC 3.5.1.1). Catalysed by L-asparaginase: ansB (HPOKI112_03430).
  L-Aspartate => Fumarate. L-Aspartate <=> Fumarate + Ammonia (R00490, EC 4.3.1.1). Catalysed by aspartate ammonia-lyase: aspA (HPOKI112_03795).
  L-Aspartate => N6-(1,2-Dicarboxyethyl)-AMP. GTP + IMP + L-Aspartate <=> GDP + Orthophosphate + N6-(1,2-Dicarboxyethyl)-AMP (R01135, EC 6.3.4.4). Catalysed by adenylosuccinate synthase: HPOKI112_01575.
  N6-(1,2-Dicarboxyethyl)-AMP => Fumarate. N6-(1,2-Dicarboxyethyl)-AMP <=> Fumarate + AMP (R01083, EC 4.3.2.2). Catalysed by adenylosuccinate lyase: HPOKI112_05875.
  L-Aspartate => N-Carbamoyl-L-aspartate. Carbamoyl phosphate + L-Aspartate <=> Orthophosphate + N-Carbamoyl-L-aspartate (R01397, EC 2.1.3.2). Catalysed by aspartate carbamoyltransferase catalytic subunit: HPOKI112_02105.

Name of this pathway: Alanine, aspartate and glutamate metabolism - Helicobacter pylori oki112
KEGG pathway hpyc00250
Class: Metabolism > Amino acid metabolism
